filtered-Reactions.tbl (DriesClose/Validation-PaRMMoSaHN): L-Ndelta-acetylornithine biosynthesis
Organism: an organism or community that the file does not name
3 reactions and 2 genes.

1. ATP:L-glutamate 5-phosphotransferase (rxn00179_c0), EC 2.7.2.11
   ATP + L-Glutamate <=> ADP + L-Glutamyl 5-phosphate  (cytosol)
   Genes: KDHFCO_04635

2. L-glutamate-5-semialdehyde:NADP+ 5-oxidoreductase (phosphorylating) (rxn02373_c0), EC 1.2.1.41
   H+ + NADPH + L-Glutamyl 5-phosphate => Phosphate + NADP + L-Glutamate5-semialdehyde  (cytosol)
   Genes: KDHFCO_04640

3. (S)-4-Amino-5-oxopentanoate:NADP+ 5-oxidoreductase (rxn02990_c0), EC 1.2.1.41
   NADPH + L-Glutamyl 1-phosphate => Phosphate + NADP + L-Glutamate1-semialdehyde  (cytosol)
   Genes: KDHFCO_04640